EMBL GEMs Bradyrhizobium japonicum USDA 6: Pentose phosphate pathway
Organism: Bradyrhizobium japonicum USDA 6
13 reactions and 17 genes.
The model file names no subsystems; reactions are grouped by the subsystem or pathway that their identifiers have in BiGG, VMH, KEGG or MetaCyc, so a group may be only a fragment of its pathway.

1. 2-dehydro-3-deoxy-phosphogluconate aldolase, EC 4.1.2.55
   2-Dehydro-3-deoxy-D-gluconate 6-phosphate => Glyceraldehyde 3-phosphate + Pyruvate  (cytosol)
   Genes: WP_014495979.1

2. Transaldolase, EC 2.2.1.2
   Glyceraldehyde 3-phosphate + Sedoheptulose 7-phosphate <=> D-Erythrose 4-phosphate + D-Fructose 6-phosphate  (cytosol)
   Genes: WP_014492796.1

3. Sedoheptulose 1,7-bisphosphate D-glyceraldehyde-3-phosphate-lyase, EC 4.1.2.13
   Sedoheptulose 1,7-bisphosphate <=> Dihydroxyacetone phosphate + D-Erythrose 4-phosphate  (cytosol)
   Genes: WP_014497272.1

4. Transketolase, EC 2.2.1.1
   D-Erythrose 4-phosphate + D-Xylulose 5-phosphate <=> D-Fructose 6-phosphate + Glyceraldehyde 3-phosphate  (cytosol)
   Genes: WP_014497273.1 or WP_014498143.1 or (QIH94_RS35300 [WP_011084958_1] and WP_011084959.1)

5. Transketolase, EC 2.2.1.1
   Alpha-D-Ribose 5-phosphate + D-Xylulose 5-phosphate <=> Glyceraldehyde 3-phosphate + Sedoheptulose 7-phosphate  (cytosol)
   Genes: WP_014497273.1 or WP_014498143.1 or (QIH94_RS35300 [WP_011084958_1] and WP_011084959.1)

6. Phosphofructokinase (s7p), EC 2.7.1.11
   ATP + Sedoheptulose 7-phosphate => ADP + H+ + Sedoheptulose 1,7-bisphosphate  (cytosol)
   Genes: WP_014496970.1

7. Sedoheptulose-bisphosphatase, EC 3.1.3.37
   H2O + Sedoheptulose 1,7-bisphosphate => Phosphate + Sedoheptulose 7-phosphate  (cytosol)
   Genes: WP_014495522.1

8. Beta-D-Glucose-6-phosphate NADP+ 1-oxoreductase, EC 1.1.1.49
   NADP+ + Beta D glucose 6 phosphate => 6-phospho-D-glucono-1,5-lactone + H+ + NADPH  (cytosol)
   Genes: WP_014492794.1

9. Glucose 6-phosphate dehydrogenase, EC 1.1.1.49
   D-Glucose 6-phosphate + NADP+ <=> 6-phospho-D-glucono-1,5-lactone + H+ + NADPH  (cytosol)
   Genes: WP_014492794.1

10. 6-phosphogluconolactonase, EC 3.1.1.31
   6-phospho-D-glucono-1,5-lactone + H2O => 6-Phospho-D-gluconate + H+  (cytosol)
   Genes: WP_014490525.1 or WP_014492793.1

11. Phosphogluconate dehydrogenase, EC 1.1.1.44
   6-Phospho-D-gluconate + NADP+ => CO2 + NADPH + D-Ribulose 5-phosphate  (cytosol)
   Genes: WP_014492795.1

12. Ribulose 5-phosphate 3-epimerase, EC 5.1.3.1
   D-Ribulose 5-phosphate <=> D-Xylulose 5-phosphate  (cytosol)
   Genes: WP_014494177.1 or WP_014497268.1

13. Ribose-5-phosphate isomerase, EC 5.3.1.6
   Alpha-D-Ribose 5-phosphate <=> D-Ribulose 5-phosphate  (cytosol)
   Genes: WP_014495827.1 or WP_080583918.1

Genes: WP_014495979.1, WP_014497272.1, WP_014492794.1, WP_014492795.1, WP_014496970.1, WP_014490525.1, WP_014492793.1, WP_014494177.1, WP_014497268.1, WP_014495827.1, WP_080583918.1, WP_014495522.1, WP_014492796.1, WP_014497273.1, WP_014498143.1, QIH94_RS35300, WP_011084959.1